Linoleic acid metabolism in Burkholderia mallei (strain NCTC 10229)
Subsystem of Path2Models BMID000000140740, a genome-scale metabolic model of Burkholderia mallei (strain NCTC 10229). It holds 1 reaction and 4 genes.
The model assigns no subsystems; reactions are grouped by the KEGG pathway of their KEGG reaction, so a group may be only a fragment of its pathway. Arrows are two-way because the pipeline did not curate directions.

- 2 H2O + gamma-linolenate + an oxidized electron acceptor <-> AH2 + linoleate + dioxygen in the intracellular. Linoleoyl-CoA,hydrogen-donor:oxygen oxidoreductase (EC 1.14.19.-, 1.14.19.3), encoded by MetaCyc_GJI8_4648_MONOMER or MetaCyc_GJI8_1028_MONOMER or MetaCyc_GJI8_1470_MONOMER or MetaCyc_GJI8_2875_MONOMER. KEGG R07063.